odd iso-branched-chain fatty acid biosynthesis in an organism or community that the file does not name
Subsystem of CG (cumbof/muODE), a genome-scale metabolic model of an organism or community that the file does not name. It holds 90 reactions and 16 genes.

- 2-Oxoglutarate + L-Leucine <=> L-Glutamate + 4MOP in the cytosol. L-Leucine:2-oxoglutarate aminotransferase (EC 2.6.1.42), encoded by CP102272_1_347 or CP102272_1_544.
- 2-Oxoglutarate + L-Valine <=> L-Glutamate + 3-Methyl-2-oxobutanoate in the cytosol. L-Valine:2-oxoglutarate aminotransferase (EC 2.6.1.42), encoded by CP102272_1_347 or CP102272_1_544.
- 2-Oxoglutarate + L-Isoleucine <=> L-Glutamate + 3MOP in the cytosol. L-Isoleucine:2-oxoglutarate aminotransferase (EC 2.6.1.42), encoded by CP102272_1_347 or CP102272_1_544.
- NAD + CoA + 3MOP => CO2 + NADH + 2-Methylbutyryl-CoA in the cytosol. (S)-3-methyl-2-oxopentanoate:NAD+ 2-oxidoreductase (CoA-methylbutanoylating) (EC 1.2.1.25), encoded by CP102272_1_123 or CP102272_1_2258 or CP102272_1_4683 or CP102272_1_58.
- NAD + CoA + 3-Methyl-2-oxobutanoate => CO2 + NADH + Isobutyryl-CoA in the cytosol. 3-methyl-2-oxobutanoate:NAD+ oxidoreductase (CoA-mehtylpropanoylating) (EC 1.2.1.25), encoded by CP102272_1_123 or CP102272_1_2258 or CP102272_1_4683 or CP102272_1_58.
- NAD + CoA + 4MOP => CO2 + NADH + Isovaleryl-CoA in the cytosol. 4-methyl-2-oxopentanoate:NAD+ oxidoreductase (CoA-mehtylpropanoylating) (EC 1.2.1.25), encoded by CP102272_1_123 or CP102272_1_2258 or CP102272_1_4683 or CP102272_1_58.
- H+ + NADH + (2E)-Dodecenoyl-[acp] => NAD + Dodecanoyl-ACP in the cytosol. Dodecanoyl-[acyl-carrier protein]:malonyl-CoA C-acyltransferase(decarboxylating, oxoacyl- and enoyl-reducing) (EC 1.3.1.9), encoded by CP102272_1_292 or CP102272_1_3708 or CP102272_1_5391.
- H+ + Dodecanoyl-ACP + Malonyl-acyl-carrierprotein- => CO2 + 3-oxotetradecanoyl-acp + ACP in the cytosol. dodecanoyl-[acyl-carrier-protein]:malonyl-[acyl-carrier-protein] C-acyltransferase (decarboxylating) (EC 2.3.1.179, 2.3.1.41), encoded by CP102272_1_292 or CP102272_1_3708 or CP102272_1_5388 or CP102272_1_5389 or CP102272_1_5393.
- NADP + HMA <=> H+ + NADPH + 3-oxotetradecanoyl-acp in the cytosol. (3R)-3-Hydroxytetradecanoyl-[acyl-carrier-protein]:NADP+ oxidoreductase (EC 1.1.1.100), encoded by CP102272_1_292 or CP102272_1_3708 or CP102272_1_5389.
- H2O + Dodecanoyl-ACP => H+ + ACP + ddca in the cytosol. Dodecanoyl-[acyl-carrier-protein] hydrolase (EC 3.1.2.21), encoded by CP102272_1_2417 or CP102272_1_2971 or CP102272_1_3204 or CP102272_1_5317.
- (R)-3-Hydroxybutanoyl-[acyl-carrier protein] => H2O + But-2-enoyl-[acyl-carrier protein] in the cytosol. (3R)-3-Hydroxybutanoyl-[acyl-carrier-protein] hydro-lyase (EC 4.2.1.59), no gene assigned.
- H+ + NADH + But-2-enoyl-[acyl-carrier protein] => NAD + Butyryl-ACP in the cytosol. Butyryl-[acyl-carrier protein]:malonyl-CoA C-acyltransferase(decarboxylating, oxoacyl- and enoyl-reducing) (EC 1.3.1.9), encoded by CP102272_1_292 or CP102272_1_3708 or CP102272_1_5391.
- H+ + Butyryl-ACP + Malonyl-acyl-carrierprotein- => CO2 + 3-Oxohexanoyl-[acp] + ACP in the cytosol. butyryl-[acyl-carrier protein]:malonyl-[acyl-carrier-protein] C-acyltransferase (decarboxylating) (EC 2.3.1.179, 2.3.1.41), encoded by CP102272_1_292 or CP102272_1_3708 or CP102272_1_5388 or CP102272_1_5389 or CP102272_1_5393.
- NADP + D-3-Hydroxyhexanoyl-[acp] <=> H+ + NADPH + 3-Oxohexanoyl-[acp] in the cytosol. (3R)-3-Hydroxyhexanoyl-[acyl-carrier-protein]:NADP+ oxidoreductase (EC 1.1.1.100), encoded by CP102272_1_292 or CP102272_1_3708 or CP102272_1_5389.
- H+ + NADPH + But-2-enoyl-[acyl-carrier protein] => NADP + Butyryl-ACP in the cytosol. Butyryl-[acyl-carrier protein]:malonyl-CoA C-acyltransferase(decarboxylating, oxoacyl- and enoyl-reducing and thioester-hydrolysing) (EC 1.3.1.10, 1.3.1.104, 1.3.1.39), encoded by CP102272_1_5391.
- (R)-3-Hydroxyacyl-[acyl-carrier protein] <=> H2O + But-2-enoyl-[acyl-carrier protein] in the cytosol. 3-hydroxyacyl-[acyl-carrier-protein] dehydratase (n-C4:0) (EC 4.2.1.59), no gene assigned.
- D-3-Hydroxyhexanoyl-[acp] <=> H2O + (2E)-Hexenoyl-[acp] in the cytosol. (3R)-3-Hydroxybutanoyl-[acyl-carrier-protein] hydro-lyase (EC 2.3.1.85, 2.3.1.86), encoded by CP102272_1_292 or CP102272_1_3708 or CP102272_1_5389.
- H+ + NADH + (2E)-Hexenoyl-[acp] => NAD + Hexanoyl-ACP in the cytosol. Hexanoyl-[acyl-carrier protein]:malonyl-CoA C-acyltransferase(decarboxylating, oxoacyl- and enoyl-reducing) (EC 1.3.1.9), encoded by CP102272_1_292 or CP102272_1_3708 or CP102272_1_5391.
- H+ + Hexanoyl-ACP + Malonyl-acyl-carrierprotein- => CO2 + 3-oxooctanoyl-acp + ACP in the cytosol. hexanoyl-[acyl-carrier protein]:malonyl-[acyl-carrier-protein] C-acyltransferase (decarboxylating) (EC 2.3.1.179, 2.3.1.41), encoded by CP102272_1_292 or CP102272_1_3708 or CP102272_1_5388 or CP102272_1_5389 or CP102272_1_5393.
- NADP + (R)-3-Hydroxyoctanoyl-[acyl-carrier protein] <=> H+ + NADPH + 3-oxooctanoyl-acp in the cytosol. (3R)-3-Hydroxyoctanoyl-[acyl-carrier-protein]:NADP+ oxidoreductase (EC 1.1.1.100), encoded by CP102272_1_292 or CP102272_1_3708 or CP102272_1_5389.
- H+ + NADPH + (2E)-Hexenoyl-[acp] => NADP + Hexanoyl-ACP in the cytosol. Hexanoyl-[acyl-carrier protein]:oxoacyl- and enoyl-reducing and thioester-hydrolysing) (EC 2.3.1.85, 2.3.1.86), encoded by CP102272_1_292 or CP102272_1_3708 or CP102272_1_5391.
- R-3-hydroxypalmitoyl-acyl-carrierprotein- <=> H2O + (2E)-Hexadecenoyl-[acp] in the cytosol. (3R)-3-Hydroxypalmitoyl-[acyl-carrier-protein] hydro-lyase (EC 2.3.1.85, 2.3.1.86), encoded by CP102272_1_292 or CP102272_1_3708 or CP102272_1_5389.
- H+ + NADH + (2E)-Hexadecenoyl-[acp] => NAD + hexadecanoyl-acp in the cytosol. Hexadecanoyl-[acyl-carrier protein]:malonyl-CoA C-acyltransferase(decarboxylating, oxoacyl- and enoyl-reducing) (EC 1.3.1.9), encoded by CP102272_1_292 or CP102272_1_3708 or CP102272_1_5391.
- H+ + NADPH + (2E)-Hexadecenoyl-[acp] => NADP + hexadecanoyl-acp in the cytosol. Hexadecanoyl-[acyl-carrier protein:malonyl-CoA C-acyltransferase(decarboxylating, oxoacyl- and enoyl-reducing and thioester-hydrolysing) (EC 2.3.1.85, 2.3.1.86), encoded by CP102272_1_292 or CP102272_1_3708 or CP102272_1_5391.
- H+ + NADH + (2E)-Hexadecenoyl-[acp] => NAD + Palmitoyl-ACP in the cytosol. trans hexadecenoyl-[acp] reductase (EC 1.3.1.9), encoded by CP102272_1_5391.
- H+ + NADPH + (2E)-Hexadecenoyl-[acp] <=> NADP + Palmitoyl-ACP in the cytosol. trans hexadecenoyl-[acp] reductase (NADPH, B-specific) (EC 1.3.1.10, 1.3.1.104, 1.3.1.39), encoded by CP102272_1_5391.
- (R)-3-Hydroxyoctanoyl-[acyl-carrier protein] => H2O + (2E)-Octenoyl-[acp] in the cytosol. (3R)-3-Hydroxybutanoyl-[acyl-carrier-protein] hydro-lyase (EC 2.3.1.85, 2.3.1.86), encoded by CP102272_1_292 or CP102272_1_3708 or CP102272_1_5389.
- H+ + NADH + (2E)-Octenoyl-[acp] => NAD + Octanoyl-ACP in the cytosol. Octanoyl-[acyl-carrier protein]:malonyl-CoA C-acyltransferase(decarboxylating, oxoacyl- and enoyl-reducing) (EC 1.3.1.9), encoded by CP102272_1_292 or CP102272_1_3708 or CP102272_1_5391.
- H+ + Octanoyl-ACP + Malonyl-acyl-carrierprotein- => CO2 + 3-oxodecanoyl-acp + ACP in the cytosol. Octanoyl-[acyl-carrier protein]:malonyl-[acyl-carrier-protein] C-acyltransferase (decarboxylating) (EC 2.3.1.179, 2.3.1.41), encoded by CP102272_1_292 or CP102272_1_3708 or CP102272_1_5388 or CP102272_1_5389 or CP102272_1_5393.
- H+ + NADPH + 3-oxodecanoyl-acp => NADP + (R)-3-Hydroxydecanoyl-[acyl-carrier protein] in the cytosol. (3R)-3-Hydroxydecanoyl-[acyl-carrier-protein]:NADP+ oxidoreductase (EC 1.1.1.100), encoded by CP102272_1_292 or CP102272_1_3708 or CP102272_1_5389.
- (R)-3-Hydroxydecanoyl-[acyl-carrier protein] <=> H2O + (2E)-Decenoyl-[acp] in the cytosol. (3R)-3-Hydroxybutanoyl-[acyl-carrier-protein] hydro-lyase (EC 2.3.1.85, 2.3.1.86), encoded by CP102272_1_292 or CP102272_1_3708 or CP102272_1_5389.
- H+ + NADH + (2E)-Decenoyl-[acp] => NAD + Decanoyl-ACP in the cytosol. Decanoyl-[acyl-carrier protein]:malonyl-CoA C-acyltransferase(decarboxylating, oxoacyl- and enoyl-reducing) (EC 1.3.1.9), encoded by CP102272_1_292 or CP102272_1_3708 or CP102272_1_5391.
- H+ + Decanoyl-ACP + Malonyl-acyl-carrierprotein- => CO2 + 3-oxododecanoyl-acp + ACP in the cytosol. Decanoyl-[acyl-carrier protein]:malonyl-[acyl-carrier-protein] C-acyltransferase (decarboxylating) (EC 2.3.1.179, 2.3.1.41), encoded by CP102272_1_292 or CP102272_1_3708 or CP102272_1_5388 or CP102272_1_5389 or CP102272_1_5393.
- NADP + D-3-Hydroxydodecanoyl-[acp] <=> H+ + NADPH + 3-oxododecanoyl-acp in the cytosol. (3R)-3-Hydroxydodecanoyl-[acyl-carrier-protein]:NADP+ oxidoreductase (EC 1.1.1.100), encoded by CP102272_1_292 or CP102272_1_3708 or CP102272_1_5389.
- H2O + Decanoyl-ACP => H+ + ACP + Decanoate in the cytosol. fatty-acyl-ACP hydrolase (EC 3.1.2.14), no gene assigned.
- H+ + NADPH + (2E)-Decenoyl-[acp] => NADP + Decanoyl-ACP in the cytosol. Decanoyl-[acyl-carrier protein]:malonyl-CoA C-acyltransferase(decarboxylating, oxoacyl- and enoyl-reducing and thioester-hydrolysing) (EC 2.3.1.85, 2.3.1.86), encoded by CP102272_1_292 or CP102272_1_3708 or CP102272_1_5391.
- H2O + Octanoyl-ACP => H+ + ACP + octanoate in the cytosol. fatty-acyl-ACP hydrolase (EC 3.1.2.14), no gene assigned.
- H+ + NADPH + (2E)-Octenoyl-[acp] => NADP + Octanoyl-ACP in the cytosol. Octanoyl-[acyl-carrier protein]:malonyl-CoA C-acyltransferase(decarboxylating, oxoacyl- and enoyl-reducing and thioester-hydrolysing) (EC 2.3.1.85, 2.3.1.86), encoded by CP102272_1_292 or CP102272_1_3708 or CP102272_1_5391.
- HMA <=> H2O + (2E)-Tetradecenoyl-[acp] in the cytosol. (3R)-3-Hydroxypalmitoyl-[acyl-carrier-protein] hydro-lyase (EC 2.3.1.85, 2.3.1.86), encoded by CP102272_1_292 or CP102272_1_3708 or CP102272_1_5389.
- H+ + NADH + (2E)-Tetradecenoyl-[acp] => NAD + Myristoyl-ACP in the cytosol. Tetradecanoyl-[acyl-carrier protein]:malonyl-CoA C-acyltransferase(decarboxylating, oxoacyl- and enoyl-reducing) (EC 1.3.1.9), encoded by CP102272_1_292 or CP102272_1_3708 or CP102272_1_5391.
- H+ + Myristoyl-ACP + Malonyl-acyl-carrierprotein- => CO2 + 3-oxohexadecanoyl-acp + ACP in the cytosol. Tetradecanoyl-[acyl-carrier protein]:malonyl-[acyl-carrier-protein] C-acyltransferase (decarboxylating) (EC 2.3.1.179, 2.3.1.41), encoded by CP102272_1_292 or CP102272_1_3708 or CP102272_1_5388 or CP102272_1_5389 or CP102272_1_5393.
- NADP + R-3-hydroxypalmitoyl-acyl-carrierprotein- <=> H+ + NADPH + 3-oxohexadecanoyl-acp in the cytosol. (3R)-3-Hydroxypalmitoyl-[acyl-carrier-protein]:NADP+ oxidoreductase (EC 1.1.1.100), encoded by CP102272_1_292 or CP102272_1_3708 or CP102272_1_5389.
- H2O + Myristoyl-ACP => H+ + ACP + Myristic acid in the cytosol. fatty-acyl-ACP hydrolase (EC 3.1.2.14), no gene assigned.
- H+ + NADPH + (2E)-Tetradecenoyl-[acp] => NADP + Myristoyl-ACP in the cytosol. Tetradecanoyl-[acyl-carrier protein]:malonyl-CoA C-acyltransferase(decarboxylating, oxoacyl- and enoyl-reducing and thioester-hydrolysing) (EC 2.3.1.85, 2.3.1.86), encoded by CP102272_1_292 or CP102272_1_3708 or CP102272_1_5391.
- NADP + (R)-3-Hydroxybutanoyl-[acyl-carrier protein] <=> H+ + NADPH + Acetoacetyl-ACP in the cytosol. (3R)-3-Hydroxybutanoyl-[acyl-carrier protein]:NADP+ oxidoreductase (EC 1.1.1.100), encoded by CP102272_1_292 or CP102272_1_3708 or CP102272_1_5389.
- H+ + Malonyl-acyl-carrierprotein- + Acetyl-ACP => CO2 + Acetoacetyl-ACP + ACP in the cytosol. Acyl-[acyl-carrier-protein]:malonyl-[acyl-carrier-protein] C-acyltransferase (decarboxylating) (EC 2.3.1.179, 2.3.1.41), encoded by CP102272_1_292 or CP102272_1_3708 or CP102272_1_5388 or CP102272_1_5389 or CP102272_1_5393.
- H+ + NADPH + (2E)-Dodecenoyl-[acp] => NADP + Dodecanoyl-ACP in the cytosol. Dodecanoyl-[acyl-carrier protein]: malonyl-CoA C-acyltransferase(decarboxylating, oxoacyl- and enoyl-reducing and thioester-hydrolysing) (EC 2.3.1.85, 2.3.1.86), encoded by CP102272_1_292 or CP102272_1_3708 or CP102272_1_5391.
- H+ + NADPH + 4-methyl-3-oxo-hexanoyl-ACP <=> NADP + 4-methyl-3-hydroxy-hexanoyl-ACP in the cytosol. 4-methyl-3-oxo-hexanoyl-ACP:NADP+ oxidoreductase (EC 1.1.1.100), encoded by CP102272_1_5389.
- H+ + NADPH + 6-methyl-3-oxo-octanoyl-ACP <=> NADP + 6-methyl-3-hydroxy-octanoyl-ACP in the cytosol. 6-methyl-3-oxo-octanoyl-ACP:NADP+ oxidoreductase (EC 1.1.1.100), encoded by CP102272_1_5389.
- H+ + NADPH + 8-methyl-3-oxo-decanoyl-ACP <=> NADP + 8-methyl-3-hydroxy-decanoyl-ACP in the cytosol. 8-methyl-3-oxo-decanoyl-ACP:NADP+ oxidoreductase (EC 1.1.1.100), encoded by CP102272_1_5389.
- H+ + NADPH + 10-methyl-3-oxo-dodecanoyl-ACP <=> NADP + 10-methyl-3-hydroxy-dodecanoyl-ACP in the cytosol. 10-methyl-3-oxo-dodecanoyl-ACP:NADP+ oxidoreductase (EC 1.1.1.100), encoded by CP102272_1_5389.
- H+ + NADPH + 12-methyl-3-oxo-tetra-decanoyl-ACP <=> NADP + 12-methyl-3-hydroxy-tetra-decanoyl-ACP in the cytosol. 12-methyl-3-oxo-tetra-decanoyl-ACP:NADP+ oxidoreductase (EC 1.1.1.100), encoded by CP102272_1_5389.
- H+ + NADPH + 14-methyl-3-oxo-hexa-decanoyl-ACP <=> NADP + 14-methyl-3-hydroxy-hexa-decanoyl-ACP in the cytosol. 14-methyl-3-oxo-hexa-decanoyl-ACP:NADP+ oxidoreductase (EC 1.1.1.100), encoded by CP102272_1_5389.
- H+ + NADPH + 5-methyl-3-oxo-hexanoyl-ACP <=> NADP + 5-methyl-3-hydroxy-hexanoyl-ACP in the cytosol. 5-methyl-3-oxo-hexanoyl-ACP:NADP+ oxidoreductase (EC 1.1.1.100), encoded by CP102272_1_5389.
- H+ + NADPH + 7-methyl-3-oxo-octanoyl-ACP <=> NADP + 7-methyl-3-hydroxy-octanoyl-ACP in the cytosol. 7-methyl-3-oxo-octanoyl-ACP:NADP+ oxidoreductase (EC 1.1.1.100), encoded by CP102272_1_5389.
- H+ + NADPH + 9-methyl-3-oxo-decanoyl-ACP <=> NADP + 9-methyl-3-hydroxy-decanoyl-ACP in the cytosol. 9-methyl-3-oxo-decanoyl-ACP:NADP+ oxidoreductase (EC 1.1.1.100), encoded by CP102272_1_5389.
- H+ + NADPH + 11-methyl-3-oxo-dodecanoyl-ACP <=> NADP + 11-methyl-3-hydroxy-dodecanoyl-ACP in the cytosol. 11-methyl-3-oxo-dodecanoyl-ACP:NADP+ oxidoreductase (EC 1.1.1.100), encoded by CP102272_1_5389.
- H+ + NADPH + 13-methyl-3-oxo-tetra-decanoyl-ACP <=> NADP + 13-methyl-3-hydroxy-tetra-decanoyl-ACP in the cytosol. 13-methyl-3-oxo-tetra-decanoyl-ACP:NADP+ oxidoreductase (EC 1.1.1.100), encoded by CP102272_1_5389.
- H+ + NADPH + 15-methyl-3-oxo-hexa-decanoyl-ACP <=> NADP + 15-methyl-3-hydroxy-hexa-decanoyl-ACP in the cytosol. 15-methyl-3-oxo-hexa-decanoyl-ACP:NADP+ oxidoreductase (EC 1.1.1.100), encoded by CP102272_1_5389.
- H+ + NADPH + 4-methyl-3-oxo-pentanoyl-ACP <=> NADP + 4-methyl-3-hydroxy-pentanoyl-ACP in the cytosol. 4-methyl-3-oxo-pentanoyl-ACP:NADP+ oxidoreductase (EC 1.1.1.100), encoded by CP102272_1_5389.
- H+ + NADPH + 6-methyl-3-oxo-heptanoyl-ACP <=> NADP + 6-methyl-3-hydroxy-heptanoyl-ACP in the cytosol. 6-methyl-3-oxo-heptanoyl-ACP:NADP+ oxidoreductase (EC 1.1.1.100), encoded by CP102272_1_5389.
- H+ + NADPH + 8-methyl-3-oxo-nonanoyl-ACP <=> NADP + 8-methyl-3-hydroxy-nonanoyl-ACP in the cytosol. 8-methyl-3-oxo-nonanoyl-ACP:NADP+ oxidoreductase (EC 1.1.1.100), encoded by CP102272_1_5389.
- H+ + NADPH + 10-methyl-3-oxo-undecanoyl-ACP <=> NADP + 10-methyl-3-hydroxy-undecanoyl-ACP in the cytosol. 10-methyl-3-oxo-undecanoyl-ACP:NADP+ oxidoreductase (EC 1.1.1.100), encoded by CP102272_1_5389.
- H+ + NADPH + 12-methyl-3-oxo-tridecanoyl-ACP <=> NADP + 12-methyl-3-hydroxy-tridecanoyl-ACP in the cytosol. 12-methyl-3-oxo-tridecanoyl-ACP:NADP+ oxidoreductase (EC 1.1.1.100), encoded by CP102272_1_5389.
- H+ + NADPH + 14-methyl-3-oxo-pentadecanoyl-ACP <=> NADP + 14-methyl-3-hydroxy-pentadecanoyl-ACP in the cytosol. 14-methyl-3-oxo-pentadecanoyl-ACP:NADP+ oxidoreductase (EC 1.1.1.100), encoded by CP102272_1_5389.
- H+ + NADPH + 3-Oxooctodecanoyl-ACP <=> NADP + 3-Hydroxyoctodecanoyl-ACP in the cytosol. 3-Hydroxyoctodecanoyl-ACP:NADP+ oxidoreductase (EC 1.1.1.100), encoded by CP102272_1_5389.
- H+ + NADH + trans-2,3-Dehydroacyl-[acyl-carrier protein] => NAD + Acyl-[acyl-carrier protein] in the cytosol. acyl-[acyl-carrier-protein]:NAD+ oxidoreductase (EC 1.3.1.9), encoded by CP102272_1_5391.
- H+ + NADPH + trans-2,3-Dehydroacyl-[acyl-carrier protein] => NADP + Acyl-[acyl-carrier protein] in the cytosol. Acyl-[acyl-carrier protein]:NADP+ oxidoreductase (A-specific) (EC 1.3.1.10, 1.3.1.104, 1.3.1.39), encoded by CP102272_1_5391.
- R-3-hydroxypalmitoyl-acyl-carrierprotein- <=> H2O + 2-Hexadecenoyl-[acyl-carrier protein] in the cytosol. (3R)-3-Hydroxypalmitoyl-[acyl-carrier protein] hydro-lyase (EC 4.2.1.59), no gene assigned.
- H+ + NADH + (2E)-Octadecenoyl-[acp] => NAD + Stearoyl-[acyl-carrier protein] in the cytosol. rxn07579 (EC 1.3.1.9), encoded by CP102272_1_5391.
- H2O + Stearoyl-[acyl-carrier protein] => H+ + ACP + ocdca in the cytosol. RXN-9548 (EC 3.1.2.14), no gene assigned.
- H+ + NADPH + 3-oxo-cis-dodec-5-enoyl-[acyl-carrier protein] <=> NADP + (R)-3-hydroxy-cis-dodec-5-enoyl-[acyl-carrier protein] in the cytosol. 3-oxoacyl-[acyl-carrier-protein] reductase (n-C12:1) (EC 1.1.1.100), encoded by CP102272_1_5389.
- (R)-3-hydroxy-cis-dodec-5-enoyl-[acyl-carrier protein] => H2O + trans-3-cis-5-dodecenoyl-[acyl-carrier protein] in the cytosol. 3-hydroxyacyl-[acyl-carrier-protein] dehydratase (n-C12:1) (EC 4.2.1.59), no gene assigned.
- H+ + NADH + trans-3-cis-5-dodecenoyl-[acyl-carrier protein] <=> NAD + cis-dodec-5-enoyl-[acyl-carrier protein] in the cytosol. enoyl-[acyl-carrier-protein] reductase (NADH) (n-C12:1) (EC 1.3.1.9), encoded by CP102272_1_5391.
- H+ + NADPH + trans-3-cis-5-dodecenoyl-[acyl-carrier protein] <=> NADP + cis-dodec-5-enoyl-[acyl-carrier protein] in the cytosol. enoyl-[acyl-carrier-protein] reductase (NADPH) (n-C12:1) (EC 1.3.1.10, 1.3.1.104, 1.3.1.39), encoded by CP102272_1_5391.
- H+ + NADPH + 3-oxo-cis-myristol-7-eoyl-[acyl-carrier protein] <=> NADP + (R)-3-hydroxy-cis-myristol-7-eoyl-[acyl-carrier protein] in the cytosol. 3-oxoacyl-[acyl-carrier-protein] reductase (n-C14:1) (EC 1.1.1.100), encoded by CP102272_1_5389.
- (R)-3-hydroxy-cis-myristol-7-eoyl-[acyl-carrier protein] => H2O + trans-3-cis-7-myristoleoyl-[acyl-carrier protein] in the cytosol. 3-hydroxyacyl-[acyl-carrier-protein] dehydratase (n-C14:1) (EC 4.2.1.59), no gene assigned.
- H+ + NADH + trans-3-cis-7-myristoleoyl-[acyl-carrier protein] <=> NAD + Tetradecenoyl-ACP in the cytosol. enoyl-[acyl-carrier-protein] reductase (NADH) (n-C14:1) (EC 1.3.1.9), encoded by CP102272_1_5391.
- H+ + NADPH + trans-3-cis-7-myristoleoyl-[acyl-carrier protein] <=> NADP + Tetradecenoyl-ACP in the cytosol. enoyl-[acyl-carrier-protein] reductase (NADPH) (n-C14:1) (EC 1.3.1.10, 1.3.1.104, 1.3.1.39), encoded by CP102272_1_5391.
- H+ + NADPH + 3-oxo-cis-palm-9-eoyl-[acyl-carrier protein] <=> NADP + (R)-3-hydroxy-cis-palm-9-eoyl-[acyl-carrier protein] in the cytosol. 3-oxoacyl-[acyl-carrier-protein] reductase (n-C16:1) (EC 1.1.1.100), encoded by CP102272_1_5389.
- (R)-3-hydroxy-cis-palm-9-eoyl-[acyl-carrier protein] => H2O + trans-3-cis-9-palmitoleoyl-[acyl-carrier protein] in the cytosol. 3-hydroxyacyl-[acyl-carrier-protein] dehydratase (n-C16:1) (EC 4.2.1.59), no gene assigned.
- H+ + NADH + trans-3-cis-9-palmitoleoyl-[acyl-carrier protein] <=> NAD + Hexadecenoyl-ACP in the cytosol. enoyl-[acyl-carrier-protein] reductase (NADH) (n-C16:1) (EC 1.3.1.9), encoded by CP102272_1_5391.
- H+ + NADPH + trans-3-cis-9-palmitoleoyl-[acyl-carrier protein] <=> NADP + Hexadecenoyl-ACP in the cytosol. enoyl-[acyl-carrier-protein] reductase (NADPH) (n-C16:1) (EC 1.3.1.10, 1.3.1.104, 1.3.1.39), encoded by CP102272_1_5391.
- H+ + NADPH + 3-Oxooctadecanoyl-[acyl-carrier protein] <=> NADP + R-3-Hydroxyoctadecanoyl-acyl-carrierprotein- in the cytosol. 3-oxoacyl-[acyl-carrier-protein] reductase (n-C18:0) (EC 1.1.1.100), encoded by CP102272_1_5389.
- R-3-Hydroxyoctadecanoyl-acyl-carrierprotein- => H2O + trans-octadec-2-enoyl-[acyl-carrier protein] in the cytosol. 3-hydroxyacyl-[acyl-carrier-protein] dehydratase (n-C18:0) (EC 4.2.1.59), no gene assigned.
- H+ + NADPH + 3-oxo-cis-vacc-11-enoyl-[acyl-carrier protein] <=> NADP + (R)-3-hydroxy-cis-vacc-11-enoyl-[acyl-carrier protein] in the cytosol. 3-oxoacyl-[acyl-carrier-protein] reductase (n-C18:1) (EC 1.1.1.100), encoded by CP102272_1_5389.
- (R)-3-hydroxy-cis-vacc-11-enoyl-[acyl-carrier protein] => H2O + trans-3-cis-11-vacceoyl-[acyl-carrier protein] in the cytosol. 3-hydroxyacyl-[acyl-carrier-protein] dehydratase (n-C18:1) (EC 4.2.1.59), no gene assigned.
- H+ + NADH + trans-3-cis-11-vacceoyl-[acyl-carrier protein] <=> NAD + Octadecenoyl-ACP in the cytosol. enoyl-[acyl-carrier-protein] reductase (NADH) (n-C18:1) (EC 1.3.1.9), encoded by CP102272_1_5391.
- H+ + NADPH + trans-3-cis-11-vacceoyl-[acyl-carrier protein] <=> NADP + Octadecenoyl-ACP in the cytosol. enoyl-[acyl-carrier-protein] reductase (NADPH) (n-C18:1) (EC 1.3.1.10, 1.3.1.104, 1.3.1.39), encoded by CP102272_1_5391.
- H2O + Octadecanoyl-ACP => H+ + ACP + ocdca in the cytosol. fatty-acyl-ACP hydrolase (EC 3.1.2.14), no gene assigned.